AGORA2 Escherichia coli O111 H11 str CVM9534: Butanoate metabolism
Organism: Escherichia coli O111 H11 str CVM9534
7 reactions and 7 genes.

1. (S)-3-Hydroxybutanoyl-coa[c] 3-epimerase, EC 5.1.2.3
   (S)-3-hydroxybutanoyl-CoA(4-) <-> (R)-3-hydroxybutanoyl-CoA(4-)  (cytosol)
   Genes: BE43_RS14540 or BE43_RS01610
   MetaNetX MNXR6494

2. (R)-3-Hydroxybutanoate:NAD+ oxidoreductase, EC 1.1.1.30
   (R)-3-hydroxybutyrate + NAD+ <-> Acetoacetate + H+ + NADH  (cytosol)
   Genes: BE43_RS09295
   MetaNetX MNXR943

3. glutaryl-CoA dehydrogenase, EC 1.3.8.6
   FAD + glutaryl-CoA(5-) + H+ -> crotonoyl-CoA(4-) + CO2 + FADH2  (cytosol)
   MetaNetX MNXR83034

4. acyl-CoA dehydrogenase (butanoyl-CoA), EC 1.3.8.1
   crotonoyl-CoA(4-) + H+ + NADH <-> Butanoyl-CoA + NAD+  (cytosol)
   Genes: BE43_RS23870
   MetaNetX MNXR410

5. malate decarboxylating oxidoreductase (decarboxylating), EC 1.1.1.83
   D-Malate + NAD+ -> CO2 + NADH + Pyruvate  (cytosol)
   Genes: BE43_RS22900 and BE43_RS22900
   MetaNetX MNXR3382

6. succinate-semialdehyde dehydrogenase (NAD), reversible, EC 1.2.1.16, 1.2.1.24
   H2O + NAD+ + Succinic semialdehyde <-> 2 H+ + NADH + Succinate  (cytosol)
   Genes: BE43_RS15410
   MetaNetX MNXR4909

7. succinate-semialdehyde dehydrogenase (NADP), reversible, EC 1.2.1.16
   H2O + NADP+ + Succinic semialdehyde <-> 2 H+ + NADPH + Succinate  (cytosol)
   Genes: BE43_RS05660
   MetaNetX MNXR4910

Genes: BE43_RS14540, BE43_RS01610, BE43_RS23870, BE43_RS09295, BE43_RS22900, BE43_RS15410, BE43_RS05660